AGORA2 Escherichia coli TA124: Drug metabolism
Organism: Escherichia coli TA124
185 reactions and 4 genes.

- 1-hydroxy S-ibuprofen-glucuronide + H2O => 1-hydroxy S-ibuprofen + D-glucuronate + H+ in the cytosol. 1-hydroxy S-ibuprofen beta-glucuronidase, encoded by 656435.3.2585_56.peg.
- 1-OH-midazolam-glucuronide + H2O => 1-OH-midazolam + D-glucuronate in the cytosol. 1-OH-midazolam-glucuronide beta-glucuronidase, encoded by 656435.3.2585_56.peg.
- 2-hydroxy-atorvastatin-acyl-glucuronide + H2O => 2-hydroxy-atorvastatin-acid / ortho-hydroxy-atorvastatin acid + D-glucuronate + H+ in the cytosol. 2-hydroxy-atorvastatin-acyl-glucuronide beta-glucuronidase, encoded by 656435.3.2585_56.peg.
- 2-hydroxy-atorvastatin-lactone-glucuronide + H2O => 2-hydroxy-atorvastatin-lactone / ortho-hydroxy-atorvastatin lactone + D-glucuronate in the cytosol. 2-hydroxy-atorvastatin-lactone-glucuronide beta-glucuronidase, encoded by 656435.3.2585_56.peg.
- 2-hydroxy S-ibuprofen-glucuronide + H2O => 2-hydroxy-S-ibuprofen + D-glucuronate + H+ in the cytosol. 2-hydroxy-S-ibuprofen beta-glucuronidase, encoded by 656435.3.2585_56.peg.
- 2-Hydroxy Carbamazepine Glucuronide + H2O => 2-Hydroxycarbamazepine + D-glucuronate in the cytosol. 2-Hydroxy Carbamazepine Glucuronide beta-glucuronidase, encoded by 656435.3.2585_56.peg.
- 2-Hydroxymetronidazole Glucuronide + H2O => 2-Hydroxymetronidazole + D-glucuronate in the cytosol. 2-Hydroxymetronidazole Glucuronide beta-glucuronidase, encoded by 656435.3.2585_56.peg.
- 3-hydroxy S-ibuprofen-glucuronide + H2O => 3-hydroxy S-ibuprofen + D-glucuronate + H+ in the cytosol. 3-hydroxy S-ibuprofen beta-glucuronidase, encoded by 656435.3.2585_56.peg.
- 3-Hydroxy Carbamazepine Glucuronide + H2O => 3-Hydroxycarbamazepine + D-glucuronate in the cytosol. 3-Hydroxy Carbamazepine Glucuronide beta-glucuronidase, encoded by 656435.3.2585_56.peg.
- 3-Hydroxydesloratadine Glucuronide + H2O => 3-Hydroxydesloratadine + D-glucuronate in the cytosol. 3-Hydroxydesloratadine Glucuronide beta-glucuronidase, encoded by 656435.3.2585_56.peg.
- 3-Hydroxy N-Desethylamiodarone Glucuronide (3-Hydroxy_MDEA_Glc) (M15) + H2O => 3-Hydroxy N-Desethylamiodarone (3-Hydroxy_MDEA) (M8) + D-glucuronate in the cytosol. 3-Hydroxy N-Desethylamiodarone Glucuronide (3-Hydroxy_MDEA_Glc) (M15) beta-glucuronidase, encoded by 656435.3.2585_56.peg.
- 3-Hydroxymorphinan O-Glucuronide + H2O => 3-Hydroxymorphinan + D-glucuronate in the cytosol. 3-Hydroxymorphinan O-Glucuronide beta-glucuronidase, encoded by 656435.3.2585_56.peg.
- 4-Dehydroxytempol 1-O-Glucuronide + H2O => 4-Dehydroxytempol + D-glucuronate + H+ in the cytosol. 4-Dehydroxytempol 1-O-Glucuronide beta-glucuronidase, encoded by 656435.3.2585_56.peg.
- 4-OH-midazolam-glucuronide + H2O => 4-OH-midazolam + D-glucuronate in the cytosol. 4-OH-midazolam-glucuronide beta-glucuronidase, encoded by 656435.3.2585_56.peg.
- 4-Hydroxydiclofenac Glucuronide + H2O => 4-Hydroxydiclofenac + D-glucuronate + H+ in the cytosol. 4-Hydroxydiclofenac Glucuronide beta-glucuronidase, encoded by 656435.3.2585_56.peg.
- 4-Hydroxybenzyl Ketoprofen Glucuronide + H2O => 4-Hydroxybenzyl Ketoprofen + D-glucuronate + H+ in the cytosol. 4-Hydroxybenzyl Ketoprofen Glucuronide beta-glucuronidase, encoded by 656435.3.2585_56.peg.
- 4-Hydroxy Levamisole Glucuronide + H2O => 4-Hydroxy Levamisole (M1) + D-glucuronate in the cytosol. 4-Hydroxy Levamisole Glucuronide beta-glucuronidase, encoded by 656435.3.2585_56.peg.
- 4-Hydroxymethamphetamine Glucuronide + H2O => 4-Hydroxymethamphetamine + D-glucuronate + H+ in the cytosol. 4-Hydroxymethamphetamine Glucuronide beta-glucuronidase, encoded by 656435.3.2585_56.peg.
- 4-Hydroxypropranolol Glucuronide + H2O => 4-Hydroxypropanolol + D-glucuronate in the cytosol. 4-Hydroxypropranolol Glucuronide beta-glucuronidase, encoded by 656435.3.2585_56.peg.
- 4-Hydroxy Triazolam Glucuronide + H2O => 4-Hydroxytriazolam + D-glucuronate in the cytosol. 4-Hydroxy Triazolam Glucuronide beta-glucuronidase, encoded by 656435.3.2585_56.peg.
- 4-Hydroxyvoriconazole Glucuronide + H2O => 4-Hydroxyvoriconazole + D-glucuronate + H+ in the cytosol. 4-Hydroxyvoriconazole Glucuronide beta-glucuronidase, encoded by 656435.3.2585_56.peg.
- 5,6-Dihydro-5-fluorouracil + NADP+ <=> 5-Fluorouracil + H+ + NADPH in the cytosol. Dihydrouracil Dehydrogenase (NADP) (5,6-dihydro-fluorouracil), encoded by 656435.3.1867_36.peg.
- 5-hydroxy-fluvastatin-glucuronide + H2O => 5-hydroxy-fluvastatin + D-glucuronate in the cytosol. 5-hydroxy-fluvastatin-glucuronide beta-glucuronidase, encoded by 656435.3.2585_56.peg.
- 5-Hydroxy-Sulfapyridine-O-Glucuronide + H2O => 5-Hydroxy-Sulfapyridine + D-glucuronate + H+ in the cytosol. 5-Hydroxy-Sulfapyridine-O-Glucuronide beta-glucuronidase, encoded by 656435.3.2585_56.peg.
- 6-beta-OH-gliclazide-glucuronide + H2O => 6-beta-OH-gliclazide + D-glucuronate in the cytosol. 6-beta-OH-gliclazide-glucuronide beta-glucuronidase, encoded by 656435.3.2585_56.peg.
- 6-hydroxy-fluvastatin-glucuronide + H2O => 6-hydroxy-fluvastatin + D-glucuronate in the cytosol. 6-hydroxy-fluvastatin-glucuronide beta-glucuronidase, encoded by 656435.3.2585_56.peg.
- 7-beta-OH-gliclazide-glucuronide + H2O => 7-beta-OH-gliclazide + D-glucuronate in the cytosol. 7-beta-OH-gliclazide beta-glucuronidase, encoded by 656435.3.2585_56.peg.
- 7-hydroxy-Efavirenz Glucuronide + H2O => 7-hydroxy-Efavirenz + D-glucuronate + H+ in the cytosol. 7-hydroxy-Efavirenz Glucuronide beta-glucuronidase, encoded by 656435.3.2585_56.peg.
- 8,14-Dihydroxyefavirenz Glucuronide + H2O => 8,14-Dihydroxyefavirenz + D-glucuronate + H+ in the cytosol. 8 14-Dihydroxyefavirenz Glucuronide beta-glucuronidase, encoded by 656435.3.2585_56.peg.
- 8-hydroxy-Efavirenz Glucuronide + H2O => 8-hydroxy-Efavirenz + D-glucuronate + H+ in the cytosol. 8-hydroxy-Efavirenz Glucuronide beta-glucuronidase, encoded by 656435.3.2585_56.peg.
- 5-Aminosalicylic Acid (Mesalamine) + Acetyl-CoA => N-Acetyl-5-Aminosalicylic Acid + CoA in the cytosol. 5-aminosalicylic acid acetylation, encoded by 656435.3.4590_48.peg.
- Acetaminophen glucuronide + H2O => acetaminophen/ paracetamol + D-glucuronate in the cytosol. Acetaminophen glucuronide beta-glucuronidase, encoded by 656435.3.2585_56.peg.
- Acetaminophen Glucuronide + H2O => acetaminophen/ paracetamol + D-glucuronate in the cytosol. Acetaminophen Glucuronide beta-glucuronidase, encoded by 656435.3.2585_56.peg.
- Acetyl 4-Aminobenzoylglycine Glucuronide + H2O => Acetyl 4-Aminobenzoylglycine + D-glucuronate in the cytosol. Acetyl 4-Aminobenzoylglycine Glucuronide beta-glucuronidase, encoded by 656435.3.2585_56.peg.
- O2 [periplasm] + R788 (Fostamatinib) [periplasm] => CO2 [periplasm] + H+ [cytosol] + phosphate [cytosol] + R406 [periplasm]. Glycerone Phosphate Phosphohydrolase (Fostamatinib), periplasmatic, no gene assigned.
- 4-Hydroxyalprazolam Glucuronide + H2O => 4-Hydroxyalprazolam + D-glucuronate in the cytosol. 4-Hydroxyalprazolam Glucuronide beta-glucuronidase, encoded by 656435.3.2585_56.peg.
- Alpha-Hydroxyalprazolam Glucuronide + H2O => Alpha-Hydroxyalprazolam + D-glucuronate in the cytosol. Alpha-Hydroxyalprazolam Glucuronide beta-glucuronidase, encoded by 656435.3.2585_56.peg.
- Desmethylalfentanil Glucuronide (AM14 Glucuronide) + H2O => Desmethylalfentanil (AM14) + D-glucuronate + H+ in the cytosol. Desmethylalfentanil Glucuronide (AM14 Glucuronide) beta-glucuronidase, encoded by 656435.3.2585_56.peg.
- AM1c-glucuronide (cyclosporine) + H2O => AM1c (cyclosporine) + D-glucuronate in the cytosol. AM1c-glucuronide (cyclosporine) beta-glucuronidase, encoded by 656435.3.2585_56.peg.
- N-(4-Hydroxyphenyl)Propanamide Glucuronide (AM5 Glucuronide) + H2O => N-(4-Hydroxyphenyl)Propanamide (AM5) + D-glucuronate + H+ in the cytosol. N-(4-Hydroxyphenyl)Propanamide Glucuronide (AM5 Glucuronide) beta-glucuronidase, encoded by 656435.3.2585_56.peg.
- Desmethylnoralfentanil Glucuronide (AM6 Glucuronide) + H2O => Desmethylnoralfentanil (AM6) + D-glucuronate + H+ in the cytosol. Desmethylnoralfentanil Glucuronide (AM6 Glucuronide) beta-glucuronidase, encoded by 656435.3.2585_56.peg.
- Carboxylamiodarone Glucuronide (M19) + H2O => Carboxylamiodarone (M12) + D-glucuronate + H+ in the cytosol. Carboxylamiodarone Glucuronide (M19) beta-glucuronidase, encoded by 656435.3.2585_56.peg.
- Amiodarone Glucuronide (M16) + H2O => Amiodarone + D-glucuronate + H+ in the cytosol. Amiodarone Glucuronide (M16) beta-glucuronidase, encoded by 656435.3.2585_56.peg.
- Amantadine M6 Glucuronide + H2O => Oxidation Product Of M3 M6 + D-glucuronate in the cytosol. Amantadine M6 Glucuronide beta-glucuronidase, encoded by 656435.3.2585_56.peg.
- 4-Aminobenzoylglycine Glucuronide + H2O => 4-Aminobenzoylglycine + D-glucuronate in the cytosol. 4-Aminobenzoylglycine Glucuronide beta-glucuronidase, encoded by 656435.3.2585_56.peg.
- atorvastatin-acyl-glucuronide / G2 => atorvastatin-lactone + D-glucuronate in the cytosol. atorvastatin-acyl-glucuronide / G2 beta-glucuronidase, encoded by 656435.3.2585_56.peg.
- atorvastatin-ether-glucuronide -G1 + 2 H2O => atorvastatin-acid + 2 D-glucuronate in the cytosol. atorvastatin-ether-glucuronide -G1 beta-glucuronidase, encoded by 656435.3.2585_56.peg.
- atorvastatin-lactone-ether-glucuronide / G3 + H2O => atorvastatin-lactone + D-glucuronate in the cytosol. atorvastatin-lactone-ether-glucuronide / G3 beta-glucuronidase, encoded by 656435.3.2585_56.peg.
- Bis-(P-Hydroxy-Phenyl)-Pyridyl-2-Methane Glucuronide + H2O => (Bis-(P-Hydroxyphenyl)-Pyridyl-2-Methane + D-glucuronate + H+ in the cytosol. Bis-(P-Hydroxy-Phenyl)-Pyridyl-2-Methane Glucuronide beta-glucuronidase, encoded by 656435.3.2585_56.peg.
- BILR M10 + H2O => BILR 355 + D-glucuronate + H+ in the cytosol. BILR M10 beta-glucuronidase, encoded by 656435.3.2585_56.peg.
- BILR M12 + H2O => BILR M7 + D-glucuronate + H+ in the cytosol. BILR M12 beta-glucuronidase, encoded by 656435.3.2585_56.peg.
- BILR M15 + H2O => BILR M14 + D-glucuronate + H+ in the cytosol. BILR M15 beta-glucuronidase, encoded by 656435.3.2585_56.peg.
- BILR M16 + H2O => BILR 355 + D-glucuronate + H+ in the cytosol. BILR M16 beta-glucuronidase, encoded by 656435.3.2585_56.peg.
- Bosentan Glucuronide + H2O => Bosentan + D-glucuronate + H+ in the cytosol. Bosentan Glucuronide beta-glucuronidase, encoded by 656435.3.2585_56.peg.
- Benzoic Acid Glucuronide + H2O => benzoate + D-glucuronate + H+ in the cytosol. Benzoic Acid Glucuronide beta-glucuronidase, encoded by 656435.3.2585_56.peg.
- Chloramphenicol [periplasm] + H+ [cytosol] + NADPH [cytosol] <=> H2O [cytosol] + NADP+ [cytosol] + Nitrosochloramphenicol [periplasm]. Chloramphenicol Microbiota nitroreduction, periplasmatic, no gene assigned.
- S-carboxy ibuprofen glucuronide + H2O => S-carboxy ibuprofen + D-glucuronate + H+ in the cytosol. S-carboxy ibuprofen beta-glucuronidase, encoded by 656435.3.2585_56.peg.
- Carbamazepine Glucuronide + H2O => Carbamazepine + D-glucuronate in the cytosol. Carbamazepine Glucuronide beta-glucuronidase, encoded by 656435.3.2585_56.peg.
- 4 H+ [cytosol] + 0.5 O2 [cytosol] + Ubiquinol-8 [cytosol] => H2O [cytosol] + 4 H+ [periplasm] + Ubiquinone-8 [cytosol]. Cytochrome Cbb3 oxidase (Ubiquinol), periplasmatic, no gene assigned.
- CD6168 Glucuronide + H2O => CD6168 + D-glucuronate + 2 H+ in the cytosol. CD6168 Glucuronide beta-glucuronidase, encoded by 656435.3.2585_56.peg.
- Chloramphenicol 3-Glucuronide + H2O => Chloramphenicol + D-glucuronate in the cytosol. Chloramphenicol 3-Glucuronide beta-glucuronidase, encoded by 656435.3.2585_56.peg.
- Carboxycelecoxib Glucuronide + H2O => Carboxycelecoxib + D-glucuronate + H+ in the cytosol. Carboxycelecoxib Glucuronide beta-glucuronidase, encoded by 656435.3.2585_56.peg.
- Celecoxib Glucuronide + H2O => Celecoxib + D-glucuronate in the cytosol. Celecoxib Glucuronide beta-glucuronidase, encoded by 656435.3.2585_56.peg.
- Clopidogrel Acyl-Beta-D-Glucuronide + H2O => Clopidogrel Carboxylic Acid + D-glucuronate in the cytosol. Clopidogrel Acyl-Beta-D-Glucuronide beta-glucuronidase, encoded by 656435.3.2585_56.peg.
- cerivastatin-M1-glucuronide + H2O => cerivastatin-M1 + D-glucuronate in the cytosol. cerivastatin-M1-glucuronide beta-glucuronidase, encoded by 656435.3.2585_56.peg.
- cerivastatin-M23-glucuronide + H2O => cerivastatin-M23 + D-glucuronate in the cytosol. cerivastatin-M23-glucuronide beta-glucuronidase, encoded by 656435.3.2585_56.peg.
- Clonazepam [periplasm] + 3 H+ [cytosol] + 3 NADPH [cytosol] <=> 7-Aminoclonazepam [periplasm] + 2 H2O [cytosol] + 3 NADP+ [cytosol]. Clonazepam Microbiota nitroreduction, periplasmatic, no gene assigned.
- Deaminated Amiodarone Glucuronide (M14) + H2O => Deaminated Amiodarone (M5) + D-glucuronate in the cytosol. Deaminated Amiodarone Glucuronide (M14) beta-glucuronidase, encoded by 656435.3.2585_56.peg.
- Diclofenac Acyl Glucuronide + H2O => Diclofenac + D-glucuronate + H+ in the cytosol. Diclofenac Acyl Glucuronide beta-glucuronidase, encoded by 656435.3.2585_56.peg.
- Di-N-Desethylamiodarone Glucuronide Conjugate (DDEA_Glc) + H2O => Di-N-Desethylamiodarone (DDEA) + D-glucuronate in the cytosol. Di-N-Desethylamiodarone Glucuronide Conjugate (DDEA_Glc) beta-glucuronidase, encoded by 656435.3.2585_56.peg.
- Desmethylastemozole Glucuronide + H2O => Desmethylastemizole + D-glucuronate in the cytosol. Desmethylastemozole Glucuronide beta-glucuronidase, encoded by 656435.3.2585_56.peg.
- Digoxin 16-Glucuronide + H2O => Digoxin + D-glucuronate + H+ in the cytosol. Digoxin 16-Glucuronide beta-glucuronidase, encoded by 656435.3.2585_56.peg.
- Deleobuvir Glucuronide + H2O => Deleobuvir + D-glucuronate + 2 H+ in the cytosol. Deleobuvir Glucuronide beta-glucuronidase, encoded by 656435.3.2585_56.peg.
- Donepezil Metabolite M11 + H2O => 6-O-Desmethyldonepezil + D-glucuronate in the cytosol. Donepezil Metabolite M11 beta-glucuronidase, encoded by 656435.3.2585_56.peg.
- Donepezil Metabolite M12 + H2O => 5-O-Desmethyl Donepezil + D-glucuronate in the cytosol. Donepezil Metabolite M12 beta-glucuronidase, encoded by 656435.3.2585_56.peg.
- Donepezil Metabolite M13 + H2O => Donepezil Metabolite M9 + D-glucuronate in the cytosol. Donepezil Metabolite M13 beta-glucuronidase, encoded by 656435.3.2585_56.peg.
- Donepezil Metabolite M14 + H2O => Donepezil Metabolite M9 + D-glucuronate in the cytosol. Donepezil Metabolite M14 beta-glucuronidase, encoded by 656435.3.2585_56.peg.
- Etravarine Dihydroxylated Glucuronide + H2O => Etravarine Dihydroxylated (M4, M5, M6) + D-glucuronate + H+ in the cytosol. Etravarine Dihydroxylated Glucuronide beta-glucuronidase, encoded by 656435.3.2585_56.peg.
- Dihydroxyvoriconazole Glucuronide + H2O => Dihydroxyvoriconazole + D-glucuronate + H+ in the cytosol. Dihydroxyvoriconazole Glucuronide beta-glucuronidase, encoded by 656435.3.2585_56.peg.
- Dextrorphan O-Glucuronide + H2O => Dextrorphan + D-glucuronate + H+ in the cytosol. Dextrorphan O-Glucuronide beta-glucuronidase, encoded by 656435.3.2585_56.peg.
- Efavirenz Glucuronide + H2O => Efavirenz + D-glucuronate + H+ in the cytosol. Efavirenz Glucuronide beta-glucuronidase, encoded by 656435.3.2585_56.peg.
- Eltrombopag Glucuronide (M2) + H2O => Eltrombopag + D-glucuronate + H+ in the cytosol. Eltrombopag Glucuronide (M2) beta-glucuronidase, encoded by 656435.3.2585_56.peg.
- Eltrombopag M4 (Glucuronide Conjugate) + H2O => D-glucuronate + H+ + Sb_Y (Intermediate Of M4) in the cytosol. Eltrombopag M4 (Glucuronide Conjugate) beta-glucuronidase, encoded by 656435.3.2585_56.peg.
- 17beta-estradiol 3-glucosiduronic acid + H2O => Estradiol c + D-glucuronate + H+ in the cytosol. Estradiol-17-glucuronide beta-glucuronidase, encoded by 656435.3.2585_56.peg.
- 16-Glucuronide-estriol + H2O => Estriol c + D-glucuronate + H+ in the cytosol. Estriol-16-glucuronide beta-glucuronidase, encoded by 656435.3.2585_56.peg.
- estrone 3-glucosiduronic acid + H2O => Estrone cytosol + D-glucuronate + H+ in the cytosol. Estrone-3-glucuronide beta-glucuronidase, encoded by 656435.3.2585_56.peg.
- Ezetimibe Glucuronide + H2O => Ezetimibe + D-glucuronate in the cytosol. Ezetimibe Glucuronide beta-glucuronidase, encoded by 656435.3.2585_56.peg.
- 5-Fluorocytosine + H2O + H+ => 5-Fluorouracil + Ammonium in the cytosol. Cytosine Deaminase (5-Fluorocytosine), encoded by 656435.3.3878.peg.
- 5-Fluorocytosine + H2O + H+ => 5-Fluorouracil + Ammonium in the periplasm. Cytosine Deaminase (5-Fluorocytosine), periplasmatic, no gene assigned.
- fluvstatin-glucuronide + H2O => fluvastatin + D-glucuronate in the cytosol. fluvstatin-glucuronide beta-glucuronidase, encoded by 656435.3.2585_56.peg.
- des-isopropyl-dihydro-fluvastatin-tetranor-glucuronide + H2O => des-isopropyl-dihydro-fluvastatin-tetranor + D-glucuronate in the cytosol. des-isopropyl-dihydro-fluvastatin-tetranor-glucuronide beta-glucuronidase, encoded by 656435.3.2585_56.peg.
- Galantamine Glucuronide + H2O => D-glucuronate + Galantamine in the cytosol. Galantamine Glucuronide beta-glucuronidase, encoded by 656435.3.2585_56.peg.
- Gemfibrozil 1-O-Beta-Glucuronide + H2O => D-glucuronate + Gemfibrozil + H+ in the cytosol. Gemfibrozil 1-O-Beta-Glucuronide beta-glucuronidase, encoded by 656435.3.2585_56.peg.
- M3 Glucuronide + H2O => D-glucuronate + Gemfibrozil M3 (Benzoic Acid Metabolite) + H+ in the cytosol. M3 Glucuronide beta-glucuronidase, encoded by 656435.3.2585_56.peg.
- M2 Glucuronide + H2O => D-glucuronate + Gemfibrozil M2 (Benzyl Alcohol Metabolite) + H+ in the cytosol. M2 Glucuronide beta-glucuronidase, encoded by 656435.3.2585_56.peg.
- M1 Glucuronide + H2O => D-glucuronate + Gemfibrozil M1 (4-Ring Hydroxylated Metabolite) + H+ in the cytosol. M1 Glucuronide beta-glucuronidase, encoded by 656435.3.2585_56.peg.
- glucuronide-thiomethyl-acetaminophen conjugate + H2O => D-glucuronate + thiomethyl-conjugate-acetaminophen in the cytosol. glucuronide-thiomethyl-acetaminophen conjugate beta-glucuronidase, encoded by 656435.3.2585_56.peg.
- ATP [cytosol] + H2O [cytosol] + potassium [periplasm] => ADP [cytosol] + H+ [periplasm] + potassium [cytosol] + phosphate [cytosol]. H+/K+ Gastric/Non-Gastric P-ATPase And ABC ATPase, periplasmatic (EC 3.6.3.10, 3.6.3.12), no gene assigned.
- H2O + Hesperetin 3,7-Diglucuronide => D-glucuronate + Hesperetin 7-O-Glucuronide (Aglycone Of Hesperidin) in the cytosol. Hesperetin 3 7-Diglucuronide beta-glucuronidase, encoded by 656435.3.2585_56.peg.
- H2O + Hesperetin 7-O-Glucuronide (Aglycone Of Hesperidin) => D-glucuronate + Hesperetin in the cytosol. Hesperetin 7-O-Glucuronide (Aglycone Of Hesperidin) beta-glucuronidase, encoded by 656435.3.2585_56.peg.
- H2O + Hesperetin 3,7-Diglucuronide => D-glucuronate + Hesperetin 3-O-Glucuronide (Aglycone Of Hesperidin) in the cytosol. Hesperetin 3 7-Diglucuronide beta-glucuronidase, encoded by 656435.3.2585_56.peg.
- H2O + Hesperetin 3-O-Glucuronide (Aglycone Of Hesperidin) => D-glucuronate + Hesperetin in the cytosol. Hesperetin 3-O-Glucuronide (Aglycone Of Hesperidin) beta-glucuronidase, encoded by 656435.3.2585_56.peg.
- H2O + Hesperetin 3-O-Glucuronide 7-Sulfate => D-glucuronate + H+ + Hesperetin 7-O-Sulfate in the cytosol. Hesperetin 3-O-Glucuronide 7-Sulfate beta-glucuronidase, encoded by 656435.3.2585_56.peg.
- H2O + Hesperetin 7-O-Glucuronide 3-Sulfate => D-glucuronate + H+ + Hesperetin 3-O-Sulfate in the cytosol. Hesperetin 7-O-Glucuronide 3-Sulfate beta-glucuronidase, encoded by 656435.3.2585_56.peg.
- H2O + ibuprofen acyl glucuronide => D-glucuronate + H+ + ibuprofen-S in the cytosol. ibuprofen acyl glucuronide beta-glucuronidase, encoded by 656435.3.2585_56.peg.
- H2O + Indomethacin Glucuronide => D-glucuronate + H+ + Indomethacin in the cytosol. Indomethacin Glucuronide beta-glucuronidase, encoded by 656435.3.2585_56.peg.
- H2O + Indanyl Glucuronide M1 => D-glucuronate + H+ + Indinavir in the cytosol. Indanyl Glucuronide M1 beta-glucuronidase, encoded by 656435.3.2585_56.peg.
- Acetyl-CoA + Isoniazid <=> N-Acetylisoniazid + CoA in the cytosol. 5-aminosalicylic acid acetylation, encoded by 656435.3.4590_48.peg.
- H2O + Isosorbide 5-Mononitrate 2-Beta-D-Glucuronide => D-glucuronate + Isosorbide 5-Mononitrate in the cytosol. Isosorbide 5-Mononitrate 2-Beta-D-Glucuronide beta-glucuronidase, encoded by 656435.3.2585_56.peg.
- H2O + Ketoprofen Glucuronide => D-glucuronate + H+ + Ketoprofen (2-(3-Benzoylphenyl)Propionic Acid) in the cytosol. Ketoprofen Glucuronide beta-glucuronidase, encoded by 656435.3.2585_56.peg.
- H2O + Losartan-N1-glucuronide => D-glucuronate + H+ + Losartan in the cytosol. Losartan-N1-glucuronide beta-glucuronidase, encoded by 656435.3.2585_56.peg.
- H2O + Losartan-M4 (glucuronide derivative) => D-glucuronate + H+ + Losartan-E3174/ losartan-M6 in the cytosol. Losartan-M4 (glucuronide derivative) beta-glucuronidase, encoded by 656435.3.2585_56.peg.
- H2O + Losartan-N2-glucuronide / Losartan-M7 => D-glucuronate + H+ + Losartan in the cytosol. Losartan-N2-glucuronide / Losartan-M7 beta-glucuronidase, encoded by 656435.3.2585_56.peg.
- H2O + Midazolam-Glucuronide => D-glucuronate + H+ + Midazolam in the cytosol. Midazolam-glucuronide beta-glucuronidase, encoded by 656435.3.2585_56.peg.
- H2O + Midazolam Glucuronide => D-glucuronate + Midazolam in the cytosol. Midazolam Glucuronide beta-glucuronidase, encoded by 656435.3.2585_56.peg.
- H2O + Misonidazole Glucuronide => D-glucuronate + Misonidazole in the cytosol. Misonidazole Glucuronide beta-glucuronidase, encoded by 656435.3.2585_56.peg.
- H2O + Morphine 3-Glucuronide => D-glucuronate + H+ + Morphine in the cytosol. Morphine 3-Glucuronide beta-glucuronidase, encoded by 656435.3.2585_56.peg.
- H2O + Morphine 6-Glucuronide => D-glucuronate + H+ + Morphine in the cytosol. Morphine 6-Glucuronide beta-glucuronidase, encoded by 656435.3.2585_56.peg.
- H2O + Metronidazole Beta-D-Glucuronide => D-glucuronate + Metronidazole in the cytosol. Metronidazole Beta-D-Glucuronide beta-glucuronidase, encoded by 656435.3.2585_56.peg.
- H2O + Nisoldipine (M5) Glucuronide => D-glucuronate + H+ + Nisoldipine (M5) in the cytosol. Nisoldipine (M5) Glucuronide beta-glucuronidase, encoded by 656435.3.2585_56.peg.
- H2O + H+ + Norverapamil Glucuronide => D-glucuronate + Norverapamil in the cytosol. Norverapamil Glucuronide beta-glucuronidase, encoded by 656435.3.2585_56.peg.
- Norverapamil [cytosol] => Norverapamil [periplasm]. beta-glucuronidase reaction product export Norverapamil, periplasmatic, no gene assigned.
- 3 H+ [periplasm] + 3 NADPH [cytosol] + Nitrazepam, Benzalin, Neozepam [periplasm] <=> 7-Amino Nitrozepam [periplasm] + 2 H2O [periplasm] + 3 NADP+ [cytosol]. Nitrazepam Microbiota nitroreduction, periplasmatic, no gene assigned.
- N-Hydroxylated Phenacetin Glucuronide + H2O => N-Hydroxylated Phenacetin + D-glucuronate in the cytosol. N-Hydroxylated Phenacetin Glucuronide beta-glucuronidase, encoded by 656435.3.2585_56.peg.
- H2O + O-Desmethylepigalantamine Glucuronide => D-glucuronate + O-Desmethylepigalantamine in the cytosol. O-Desmethylepigalantamine Glucuronide beta-glucuronidase, encoded by 656435.3.2585_56.peg.
- H2O + O-Desmethylgalantamine Glucuronide => D-glucuronate + O-Desmethylgalantamine in the cytosol. O-Desmethylgalantamine Glucuronide beta-glucuronidase, encoded by 656435.3.2585_56.peg.
- H2O + Etravarine Monohydroxylated Glucuronide (M7) => D-glucuronate + H+ + Etravarine Monohydroxylated (M1, M2, M3) in the cytosol. Etravarine Monohydroxylated Glucuronide (M7) beta-glucuronidase, encoded by 656435.3.2585_56.peg.
- H2O + Phenobarbital O-Glucuronide => D-glucuronate + P-Hydroxyphenobarbital in the cytosol. Phenobarbital O-Glucuronide beta-glucuronidase, encoded by 656435.3.2585_56.peg.
- H2O + 3-(3-Hydroxyphenyl)Propionate Glucuronide => D-glucuronate + p-hydroxyphenylpropionic acid in the cytosol. 3-(3-Hydroxyphenyl)Propionate Glucuronide beta-glucuronidase, encoded by 656435.3.2585_56.peg.
- H2O + Phenacetin Glucuronide => N-Hydroxylated Phenacetin + D-glucuronate in the cytosol. Phenacetin Glucuronide beta-glucuronidase, encoded by 656435.3.2585_56.peg.
- H2O + Probenecid Acyl Beta-D-Glucuronide => D-glucuronate + H+ + Probenecid in the cytosol. Probenecid Acyl Beta-D-Glucuronide beta-glucuronidase, encoded by 656435.3.2585_56.peg.
- H2O + Prontosil Glucuronide => D-glucuronate + Prontosil in the cytosol. Prontosil Glucuronide beta-glucuronidase, encoded by 656435.3.2585_56.peg.
- H2O + Propranolol Glucuronide => D-glucuronate + Propranolol in the cytosol. Propranolol Glucuronide beta-glucuronidase, encoded by 656435.3.2585_56.peg.
- H2O + Paroxetine Mii Glucuronide => D-glucuronate + H+ + Paroxetine Mii in the cytosol. Paroxetine Mii Glucuronide beta-glucuronidase, encoded by 656435.3.2585_56.peg.
- H2O + Paroxetine Mi Glucuronide => D-glucuronate + H+ + Paroxetine Mi in the cytosol. Paroxetine Mi Glucuronide beta-glucuronidase, encoded by 656435.3.2585_56.peg.
- 2 H2O + pitavastatin-glucuronide => 2 D-glucuronate + 2 H+ + pitavastatin in the cytosol. pitavastatin-glucuronide beta-glucuronidase, encoded by 656435.3.2585_56.peg.
- H2O + pravastatin glucuronide => D-glucuronate + pravastatin in the cytosol. pravastatin glucuronide beta-glucuronidase, encoded by 656435.3.2585_56.peg.
- H2O + Lactam N-Glucuronide Of R406 => D-glucuronate + H+ + R406 in the cytosol. Lactam N-Glucuronide Of R406 beta-glucuronidase, encoded by 656435.3.2585_56.peg.
- H2O + Glucuronide R529 => D-glucuronate + H+ + R529 in the cytosol. Glucuronide R529 beta-glucuronidase, encoded by 656435.3.2585_56.peg.
- H2O + regorafenib-N-ß-glucuronide => D-glucuronate + H+ + Regorafenib in the cytosol. Regorafenib-glucuronide beta-glucuronidase, encoded by 656435.3.2585_56.peg.
- H2O + Repaglinide Acyl-Beta-D-Glucuronide => D-glucuronate + H+ + Repaglinide in the cytosol. Repaglinide Acyl-Beta-D-Glucuronide beta-glucuronidase, encoded by 656435.3.2585_56.peg.
- H2O + SKF 104557 Carbamyl Glucuronide => CO2 + D-glucuronate + H+ + SKF 104557 (N-Despropyl Ropinirole) in the cytosol. SKF 104557 Carbamyl Glucuronide beta-glucuronidase, encoded by 656435.3.2585_56.peg.
- H2O + SKF 96990 Glucuronide => D-glucuronate + SKF 96990 in the cytosol. SKF 96990 Glucuronide beta-glucuronidase, encoded by 656435.3.2585_56.peg.
- H2O + SKF 89124 Glucuronide => D-glucuronate + Hydroxy Ropinirole in the cytosol. SKF 89124 Glucuronide beta-glucuronidase, encoded by 656435.3.2585_56.peg.
- 2 H2O + rosuvastatin-glucuronide => 2 D-glucuronate + 2 H+ + rosuvastatin in the cytosol. rosuvastatin-glucuronide beta-glucuronidase, encoded by 656435.3.2585_56.peg.
- R-6-Hydroxywarfarin Glucuronate + H2O => R-6-Hydroxywarfarin + D-glucuronate + 2 H+ in the cytosol. R-6-Hydroxywarfarin Glucuronate beta-glucuronidase, encoded by 656435.3.2585_56.peg.
- R-7-Hydroxy Warfarin Glucuronate + H2O => R-7-Hydroxywarfarin + D-glucuronate + 2 H+ in the cytosol. R-7-Hydroxy Warfarin Glucuronate beta-glucuronidase, encoded by 656435.3.2585_56.peg.
- R-8-Hydroxywarfarin Glucuronate + H2O => R-8-Hydroxywarfarin + D-glucuronate + 2 H+ in the cytosol. R-8-Hydroxywarfarin Glucuronate beta-glucuronidase, encoded by 656435.3.2585_56.peg.
- H2O + SCH 488128 => Ezetimibe + D-glucuronate in the cytosol. SCH 488128 beta-glucuronidase, encoded by 656435.3.2585_56.peg.
- H2O + SCH 57871 Glucuronide => D-glucuronate + SCH 57871 in the cytosol. SCH 57871 Glucuronide beta-glucuronidase, encoded by 656435.3.2585_56.peg.
- 2-Demethylmenaquinol 8 [cytosol] + selenate [periplasm] => 2-Demethylmenaquinone 8 [cytosol] + H2O [periplasm] + selenite [periplasm]. Selenate reductase (2-demethylmenaquinone), periplasmatic, no gene assigned.
- Menaquinol 8 [cytosol] + selenate [periplasm] => H2O [periplasm] + Menaquinone 8 [cytosol] + selenite [periplasm]. Selenate reductase (Menaquinol), periplasmatic, no gene assigned.
- H2O + Nw 1689 Acyl Glucuronide => D-glucuronate + H+ + Nw 1689 (N-Dealkylated Safinamide) in the cytosol. Nw 1689 Acyl Glucuronide beta-glucuronidase, encoded by 656435.3.2585_56.peg.
- H2O + Sulfathiazole Glucuronide => D-glucuronate + Sulfathiazole in the cytosol. Sulfathiazole Glucuronide beta-glucuronidase, encoded by 656435.3.2585_56.peg.
- H2O + simvastatin-acyl-glucuronide => D-glucuronate + H+ + simvastatin dihydroxy acid form in the cytosol. simvastatin-acyl-glucuronide beta-glucuronidase, encoded by 656435.3.2585_56.peg.
- H2O + 2-Sulfamoylacetylphenol Glucuronide => D-glucuronate + H+ + 2-Sulfamoylacetylphenol in the cytosol. 2-Sulfamoylacetylphenol Glucuronide beta-glucuronidase, encoded by 656435.3.2585_56.peg.
- H2O + SN38 glucuronide => D-glucuronate + H+ + SN-38 in the cytosol. SN38 glucuronide beta-glucuronidase, encoded by 656435.3.2585_56.peg.
- H2O + Sulfinpyrazone Glucuronide => D-glucuronate + Sulfinpyrazone in the cytosol. Sulfinpyrazone Glucuronide beta-glucuronidase, encoded by 656435.3.2585_56.peg.
- H2O + Sulfinpyrazone Sulfone Glucuronide => D-glucuronate + Sulfinpyrazone Sulfone in the cytosol. Sulfinpyrazone Sulfone Glucuronide beta-glucuronidase, encoded by 656435.3.2585_56.peg.
- H2O + Sitagliptin M3 (Ether Glucuronide Conjugate Of A Hydroxylated Derivative) => D-glucuronate + Sitagliptin in the cytosol. Sitagliptin M3 (Ether Glucuronide Conjugate Of A Hydroxylated Derivative) beta-glucuronidase, encoded by 656435.3.2585_56.peg.
- H2O + H+ + Sitagliptin M4 (N-Carbomyl Glucuronide Conjugate) => CO2 + D-glucuronate + Sitagliptin in the cytosol. Sitagliptin M4 (N-Carbomyl Glucuronide Conjugate) beta-glucuronidase, encoded by 656435.3.2585_56.peg.
- S-4-Hydroxywarfarin Glucuronate + H2O => S-4-Hydroxywarfarin + D-glucuronate + 2 H+ in the cytosol. S-4-Hydroxywarfarin Glucuronate beta-glucuronidase, encoded by 656435.3.2585_56.peg.
- S-6-Hydroxywarfarin Glucuronate + H2O => S-6-Hydroxywarfarin + D-glucuronate + 2 H+ in the cytosol. S-6-Hydroxywarfarin Glucuronate beta-glucuronidase, encoded by 656435.3.2585_56.peg.
- H2O + N-(2-Methyl-3-Chlorophenyl)-Anthranilic Acid => D-glucuronate + H+ + Tolfenamic Acid in the cytosol. N-(2-Methyl-3-Chlorophenyl)-Anthranilic Acid beta-glucuronidase, encoded by 656435.3.2585_56.peg.
- H2O + Troglitazone Glucuronide => D-glucuronate + Troglitazone in the cytosol. Troglitazone Glucuronide beta-glucuronidase, encoded by 656435.3.2585_56.peg.
- 2 H+ [periplasm] + NADH [cytosol] + NADP+ [cytosol] => 2 H+ [cytosol] + NAD+ [cytosol] + NADPH [cytosol]. NAD(P) transhydrogenase, periplasmatic (EC 1.6.1.1), no gene assigned.
- H2O + N-(2-Hydroxymethyl-3-Chlorophenyl)-Anthranilic Acid => D-glucuronate + H+ + Tolfenamic Acid 2 in the cytosol. N-(2-Hydroxymethyl-3-Chlorophenyl)-Anthranilic Acid beta-glucuronidase, encoded by 656435.3.2585_56.peg.
- H2O + N-(2-Hydroxymethyl-3-Chloro-4-Hydroxyphenyl)-Anthranilic Acid => D-glucuronate + H+ + Tolfenamic Acid 2A in the cytosol. N-(2-Hydroxymethyl-3-Chloro-4-Hydroxyphenyl)-Anthranilic Acid beta-glucuronidase, encoded by 656435.3.2585_56.peg.
- H2O + N-(2-Formyl-3-Chlorophenyl) Anthranilic Acid => D-glucuronate + H+ + Tolfenamic Acid 3 in the cytosol. N-(2-Formyl-3-Chlorophenyl) Anthranilic Acid beta-glucuronidase, encoded by 656435.3.2585_56.peg.
- H2O + Tolfenamic Acid M4A => D-glucuronate + H+ + Tolfenamic Acid 1A in the cytosol. Tolfenamic Acid M4A beta-glucuronidase, encoded by 656435.3.2585_56.peg.
- H2O + N-(2-Methyl-3- Chloro-4-Hydroxyphenyl)-Anthranilic Acid => D-glucuronate + H+ + Tolfenamic Acid 1A in the cytosol. N-(2-Methyl-3- Chloro-4-Hydroxyphenyl)-Anthranilic Acid beta-glucuronidase, encoded by 656435.3.2585_56.peg.
- H2O + Tolfenamic Acid M5A => D-glucuronate + Tolfenamic Acid 1B in the cytosol. Tolfenamic Acid M5A beta-glucuronidase, encoded by 656435.3.2585_56.peg.
- H2O + Tolfenamic Acid M5B => D-glucuronate + N-(2-Methyl-3-Chloro-5-Hydroxyphenyl)-Anthranilic Acid in the cytosol. Tolfenamic Acid M5B beta-glucuronidase, encoded by 656435.3.2585_56.peg.
- H2O + N-(2-Methyl-3-Chloro-5-Hydroxyphenyl)-Anthranilic Acid => D-glucuronate + H+ + Tolfenamic Acid 1B in the cytosol. N-(2-Methyl-3-Chloro-5-Hydroxyphenyl)-Anthranilic Acid beta-glucuronidase, encoded by 656435.3.2585_56.peg.
- H2O + N-(2-Carboxy-3-Chlorophenyl)-Anthranilic Acid => D-glucuronate + H+ + Tolfenamic Acid 4 in the cytosol. N-(2-Carboxy-3-Chlorophenyl)-Anthranilic Acid beta-glucuronidase, encoded by 656435.3.2585_56.peg.
- H2O + N-(2-Methyl-3-Chloro-4-Metoxyphenyl)-Anthranilic Acid => D-glucuronate + H+ + Tolfenamic Acid 1X in the cytosol. N-(2-Methyl-3-Chloro-4-Metoxyphenyl)-Anthranilic Acid beta-glucuronidase, encoded by 656435.3.2585_56.peg.
- H2O + Telmisartan Glucuronide => D-glucuronate + H+ + Telmisartan in the cytosol. Telmisartan Glucuronide beta-glucuronidase, encoded by 656435.3.2585_56.peg.
- H2O + Tolcapone N-Acetyl Amino Glucuronide => D-glucuronate + Tolcapone N-Acetyl Amino Metabolite in the cytosol. Tolcapone N-Acetyl Amino Glucuronide beta-glucuronidase, encoded by 656435.3.2585_56.peg.
- H2O + Tolcapone Amine Glucuronide => D-glucuronate + Tolcapone Amine Derivative in the cytosol. Tolcapone Amine Glucuronide beta-glucuronidase, encoded by 656435.3.2585_56.peg.
- H2O + Tolcapone 3-Beta-D-Glucuronide => D-glucuronate + Tolcapone in the cytosol. Tolcapone 3-Beta-D-Glucuronide beta-glucuronidase, encoded by 656435.3.2585_56.peg.
- H2O + Tempol 1-O-Glucuronide And 4-O-Glucoside => D-glucuronate + H+ + Tempol 4-O-Glucoside in the cytosol. Tempol 1-O-Glucuronide And 4-O-Glucoside beta-glucuronidase, encoded by 656435.3.2585_56.peg.
- H2O + Tempol 4-O-Glucuronide => D-glucuronate + H+ + Tempol Hydroxylamine in the cytosol. Tempol 4-O-Glucuronide beta-glucuronidase, encoded by 656435.3.2585_56.peg.
- H2O + thiomethyl-sulphoxide-acetaminophen-glucuronide => D-glucuronate + thiomethyl-sulphoxide-conjugate-acetaminophen in the cytosol. thiomethyl-sulphoxide-acetaminophen-glucuronide beta-glucuronidase, encoded by 656435.3.2585_56.peg.
- 2 S-Adenosyl-L-homocysteine + Eltrombopag M3 (Glucuronide Conjugate) + 4 H+ + 2 NADH => 2 S-Adenosyl-L-methionine + D-glucuronate + 2 NAD+ + Sb-611855 (Intermediate Of M3) in the cytosol. Eltrombopag M3 (Glucuronide Conjugate) beta-glucuronidase, encoded by 656435.3.2585_56.peg.
- S-Adenosyl-L-methionine + glucuronide-conjugate of 3-methoxy-acetaminophen + H2O => 3-methoxy-acetaminophen + S-Adenosyl-L-homocysteine + D-glucuronate + H+ in the cytosol. glucuronide-conjugate of 3-methoxy-acetaminophen beta-glucuronidase, encoded by 656435.3.2585_56.peg.

Genes: 656435.3.2585_56.peg, 656435.3.1867_36.peg, 656435.3.4590_48.peg, 656435.3.3878.peg